Path2Models BMID000000141092: Phenylalanine, tyrosine and tryptophan biosynthesis
Organism: Escherichia coli (strain UTI89 / UPEC)
34 reactions and 45 genes.
The model assigns no subsystems; reactions are grouped by the KEGG pathway of their KEGG reaction, so a group may be only a fragment of its pathway. Arrows are two-way because the pipeline did not curate directions.

1. L-tyrosine:2-oxoglutarate aminotransferase, EC 2.6.1.1, 2.6.1.5, 2.6.1.57, 2.6.1.9
   2-oxoglutarate + L-tyrosine zwitterion ⇌ 3-(4-hydroxyphenyl)pyruvate + L-glutamate  (intracellular)
   Genes: UTI89_C1000 or UTI89_C2294 or UTI89_C4629
   KEGG R00734

2. Prephenate:NAD+ oxidoreductase(decarboxylating), EC 1.3.1.12, 1.3.1.43, 1.3.1.52
   prephenate + NAD(+) ⇌ NADH(2-) + CO(2) + 3-(4-hydroxyphenyl)pyruvate  (intracellular)
   Genes: UTI89_C2933 or MetaCyc_GHPQ_2910_MONOMER
   KEGG R01728

3. Prephenate:NADP+ oxidoreductase(decarboxylating), EC 1.3.1.13, 1.3.1.43
   CO(2) + 3-(4-hydroxyphenyl)pyruvate + NADPH ⇌ NADP(+) + prephenate  (intracellular)
   Genes: UTI89_C2933
   KEGG R01730

4. Shikimate:NADP+ 3-oxidoreductase, EC 1.1.1.25, 1.1.1.282
   H(+) + NADPH + 3-Dehydroshikimate ⇌ NADP(+) + shikimate  (intracellular)
   Genes: UTI89_C1884 or UTI89_C3726 or MetaCyc_GHPQ_1869_MONOMER or MetaCyc_GHPQ_3697_MONOMER
   KEGG R02413

5. L-quinate:NADP+ 3-oxidoreductase, EC 1.1.1.282
   H(+) + (-)-3-dehydroquinate + NADPH ⇌ (-)-quinate + NADP(+)  (intracellular)
   Genes: UTI89_C1884 or MetaCyc_GHPQ_1869_MONOMER
   KEGG R06846

6. L-quinate:NAD+ 3-oxidoreductase, EC 1.1.1.24, 1.1.1.282
   H(+) + NADH(2-) + (-)-3-dehydroquinate ⇌ (-)-quinate + NAD(+)  (intracellular)
   Genes: UTI89_C1884
   KEGG R01872

7. shikimate:NAD+ 3-oxidoreductase, EC 1.1.1.-, 1.1.1.25, 1.1.1.282
   H(+) + NADH(2-) + 3-Dehydroshikimate ⇌ shikimate + NAD(+)  (intracellular)
   Genes: UTI89_C1884 or UTI89_C3726
   KEGG R06847

8. L-phenylalanine:NAD+ oxidoreductase (deaminating), EC 1.4.1.20, 1.4.1.9
   H2O + NAD(+) + L-phenylalanine ⇌ H(+) + NADH(2-) + NH4(+) + keto-phenylpyruvate  (intracellular)
   Genes: UTI89_C1000 or UTI89_C2294 or UTI89_C4629
   KEGG R00688

9. chorismate pyruvate-lyase (amino-accepting; anthranilate-forming), EC 4.1.3.27
   H(+) + anthranilate + H2O + pyruvate ⇌ NH4(+) + chorismate(2-)  (intracellular)
   Genes: UTI89_C1532 or UTI89_C1533
   KEGG R00985

10. 5-O-(1-Carboxyvinyl)-3-phosphoshikimate phosphate-lyase (chorismate-forming), EC 4.2.3.5
   chorismate(2-) + phosphate ⇌ 5-O-(1-carboxylatovinyl)-3-phosphonatoshikimate  (intracellular)
   Genes: UTI89_C2614 or MetaCyc_GHPQ_2596_MONOMER
   KEGG R01714

11. Phosphoenolpyruvate:3-phosphoshikimate 5-O-(1-carboxyvinyl)-transferase, EC 2.5.1.19
   3-phosphoshikimate + phosphoenolpyruvate ⇌ 5-O-(1-carboxylatovinyl)-3-phosphonatoshikimate + phosphate  (intracellular)
   Genes: UTI89_C0979 or MetaCyc_GHPQ_971_MONOMER
   KEGG R03460

12. Chorismate pyruvate-lyase (amino-accepting), EC 4.1.3.27
   H(+) + anthranilate + pyruvate + L-glutamate ⇌ chorismate(2-) + L-glutamine zwitterion  (intracellular)
   Genes: UTI89_C1532 or UTI89_C1533 or MetaCyc_GHPQ_4562_MONOMER or MetaCyc_GHPQ_1520_MONOMER or MetaCyc_GHPQ_2160_MONOMER
   KEGG R00986

13. Chorismate pyruvatemutase, EC 5.4.99.5
   chorismate(2-) ⇌ prephenate  (intracellular)
   Genes: UTI89_C2932 or UTI89_C2933 or MetaCyc_GHPQ_2909_MONOMER or MetaCyc_GHPQ_2910_MONOMER
   KEGG R01715

14. prephenate hydro-lyase (decarboxylating; phenylpyruvate-forming), EC 1.3.1.12, 4.2.1.51, 4.2.1.91
   H(+) + prephenate ⇌ CO(2) + H2O + keto-phenylpyruvate  (intracellular)
   Genes: UTI89_C2932 or MetaCyc_GHPQ_2909_MONOMER
   KEGG R01373

15. 1-(2-Carboxyphenylamino)-1-deoxy-D-ribulose-5-phosphate carboxy-lyase(cyclizing), EC 4.1.1.48
   H(+) + 1-(2-carboxylatophenylamino)-1-deoxy-D-ribulose 5-phosphate(3-) ⇌ CO(2) + H2O + (1S,2R)-1-C-(indol-3-yl)glycerol 3-phosphate(2-)  (intracellular)
   Genes: UTI89_C1531 or MetaCyc_GHPQ_1518_MONOMER
   KEGG R03508

16. L-serine hydro-lyase [adding 1-C-(indol-3-yl)glycerol 3-phosphate; L-tryptophan and glyceraldehyde-3-phosphate-forming], EC 4.2.1.20
   H2O + D-glyceraldehyde 3-phosphate + L-tryptophan zwitterion ⇌ L-serine + (1S,2R)-1-C-(indol-3-yl)glycerol 3-phosphate(2-)  (intracellular)
   Genes: UTI89_C1529 or UTI89_C1530 or MetaCyc_GHPQ_1516_MONOMER or MetaCyc_GHPQ_1517_MONOMER
   KEGG R02722

17. (1S,2R)-1-C-(indol-3-yl)glycerol 3-phosphate D-glyceraldehyde-3-phosphate-lyase, EC 4.1.2.8, 4.2.1.20
   indole + D-glyceraldehyde 3-phosphate ⇌ (1S,2R)-1-C-(indol-3-yl)glycerol 3-phosphate(2-)  (intracellular)
   Genes: UTI89_C1529 or MetaCyc_GHPQ_1516_MONOMER or MetaCyc_GHPQ_1517_MONOMER
   KEGG R02340

18. L-serine hydro-lyase (adding indole; L-tryptophan-forming), EC 4.2.1.122, 4.2.1.20
   H2O + L-tryptophan zwitterion ⇌ indole + L-serine  (intracellular)
   Genes: UTI89_C1530 or UTI89_C1529 or MetaCyc_GHPQ_1516_MONOMER or MetaCyc_GHPQ_1517_MONOMER
   KEGG R00674

19. L-arogenate hydro-lyase (decarboxylating; L-phenylalanine-forming), EC 4.2.1.51, 4.2.1.91
   H(+) + L-arogenate(1-) ⇌ CO(2) + H2O + L-phenylalanine  (intracellular)
   Genes: UTI89_C2932
   KEGG R00691

20. L-Phenylalanine:2-oxoglutarate aminotransferase, EC 2.6.1.1, 2.6.1.24, 2.6.1.42, 2.6.1.5, 2.6.1.57, 2.6.1.58, 2.6.1.60, 2.6.1.7, 2.6.1.9
   2-oxoglutarate + L-phenylalanine ⇌ keto-phenylpyruvate + L-glutamate  (intracellular)
   Genes: UTI89_C4629 or UTI89_C2294 or UTI89_C1000 or MetaCyc_GHPQ_992_MONOMER or MetaCyc_GHPQ_4582_MONOMER or MetaCyc_GHPQ_2693_MONOMER
   KEGG R00694

21. L-arogenate:2-oxoglutarate aminotransferase, EC 2.6.1.79
   2-oxoglutarate + L-arogenate(1-) ⇌ prephenate + L-glutamate  (intracellular)
   Genes: UTI89_C4629
   KEGG R07276

22. L-arogenate:2-oxoglutarate aminotransferase, EC 2.6.1.57, 2.6.1.78
   oxaloacetate + L-arogenate(1-) ⇌ L-aspartate(1-) + prephenate  (intracellular)
   Genes: UTI89_C4629
   KEGG R01731

23. L-Phenylalanine:oxygen oxidoreductase (deaminating), EC 1.4.3.2
   H2O + dioxygen + L-phenylalanine ⇌ NH4(+) + keto-phenylpyruvate + hydrogen peroxide  (intracellular)
   Genes: UTI89_C1000 or UTI89_C2294 or UTI89_C4629
   KEGG R00689

24. L-Tyrosine:oxygen oxidoreductase (deaminating), EC 1.4.3.2
   H(+) + H2O + dioxygen + L-tyrosine zwitterion ⇌ H(+) + NH4(+) + 3-(4-hydroxyphenyl)pyruvate + hydrogen peroxide  (intracellular)
   Genes: UTI89_C1000 or UTI89_C2294 or UTI89_C4629
   KEGG R00729

25. L-tyrosine:pyruvate aminotransferase, EC 2.6.1.58
   pyruvate + L-tyrosine zwitterion ⇌ 3-(4-hydroxyphenyl)pyruvate + L-alanine zwitterion  (intracellular)
   Genes: UTI89_C1000 or UTI89_C2294 or UTI89_C4629
   KEGG R09254

26. L-phenylalanine:pyruvate aminotransferase, EC 2.6.1.58
   pyruvate + L-phenylalanine ⇌ keto-phenylpyruvate + L-alanine zwitterion  (intracellular)
   Genes: UTI89_C1000 or UTI89_C2294 or UTI89_C4629
   KEGG R00692

27. ATP:shikimate 3-phosphotransferase, EC 2.7.1.71
   H(+) + 3-phosphoshikimate + ADP ⇌ ATP + shikimate  (intracellular)
   Genes: UTI89_C0407 or UTI89_C3888 or MetaCyc_GHPQ_402_MONOMER or MetaCyc_GHPQ_3851_MONOMER
   KEGG R02412

28. Shikimate:pyrroloquinoline-quinone 3-oxidoreductase, EC 1.1.5.8, 1.1.99.25
   3-Dehydroshikimate + pyrroloquinoline quinol(3-) ⇌ pyrroloquinoline quinone + shikimate  (intracellular)
   Genes: UTI89_C1884 or UTI89_C3726
   KEGG R02415

29. Phosphoenolpyruvate:D-erythrose-4-phosphate C-(1-carboxyvinyl)transferase (phosphate hydrolysing, 2-carboxy-2-oxoethyl-forming), EC 2.5.1.54, 4.1.2.15
   H2O + D-erythrose 4-phosphate(2-) + phosphoenolpyruvate ⇌ 7-phospho-2-dehydro-3-deoxy-D-arabino-heptonate + phosphate  (intracellular)
   Genes: UTI89_C0751 or UTI89_C1897 or UTI89_C2934 or MetaCyc_GHPQ_746_MONOMER or MetaCyc_GHPQ_1882_MONOMER or MetaCyc_GHPQ_2911_MONOMER
   KEGG R01826

30. 2-Dehydro-3-deoxy-D-arabino-heptonate 7-phosphate phosphate-lyase (cyclyzing), EC 4.2.3.4, 4.6.1.3
   (-)-3-dehydroquinate + phosphate ⇌ 7-phospho-2-dehydro-3-deoxy-D-arabino-heptonate  (intracellular)
   Genes: UTI89_C3887 or MetaCyc_GHPQ_3850_MONOMER
   KEGG R03083

31. N-(5-Phospho-D-ribosyl)anthranilate:pyrophosphate phosphoribosyl-transferase, EC 2.4.2.18
   anthranilate + 5-phosphoribosyl diphosphate ⇌ diphosphate(3-) + N-(5-phosphonato-beta-D-ribosyl)anthranilate  (intracellular)
   Genes: UTI89_C1532 or MetaCyc_GHPQ_1519_MONOMER
   KEGG R01073

32. N-(5-Phospho-beta-D-ribosyl)anthranilate ketol-isomerase, EC 5.3.1.24
   N-(5-phosphonato-beta-D-ribosyl)anthranilate ⇌ 1-(2-carboxylatophenylamino)-1-deoxy-D-ribulose 5-phosphate(3-)  (intracellular)
   Genes: UTI89_C1531 or MetaCyc_GHPQ_1518_MONOMER
   KEGG R03509

33. 3-Dehydroquinate hydro-lyase, EC 4.2.1.10
   H2O + 3-Dehydroshikimate ⇌ (-)-3-dehydroquinate  (intracellular)
   Genes: UTI89_C1885 or MetaCyc_GHPQ_1870_MONOMER
   KEGG R03084

34. 2-oxopropanal:D-fructose 1,6-bisphosphate glycerone-phosphotransferase, EC 2.2.1.11
   methylglyoxal + D-fructofuranose 1,6-bisphosphate(4-) ⇌ 1-deoxy-D-threo-hexo-2,5-diulose 6-phosphate + D-glyceraldehyde 3-phosphate  (intracellular)
   Genes: MetaCyc_GHPQ_3968_MONOMER
   KEGG R10049